Cardiolipin Biosynthesis CL(i-12:0/13:0/16:0/18:0) (SMP0227926)

Organism: Homo sapiens
Category: Metabolite Pathway / Metabolic

Reactions among these elements:
1. Dihydroxyacetone phosphate + NADH => Glycerol 3-phosphate + NAD; catalyst: Glycerol-3-phosphate dehydrogenase [NAD(+)], cytoplasmic (GPD1)
2. Isododecanoyl-CoA + Glycerol 3-phosphate => Coenzyme A + LysoPA(i-12:0/0:0); catalyst: Glycerol-3-phosphate acyltransferase (GPAM)

Proteins:
Glycerol-3-phosphate dehydrogenase [NAD(+)], cytoplasmic (GPD1, P21695); 1-Acyl-sn-glycerol-3-phosphate acyltransferase epsilon (AGPAT5, Q9NUQ2); Phosphatidate cytidylyltransferase 2 (CDS2, O95674); CDP-diacylglycerol--glycerol-3-phosphate 3-phosphatidyltransferase, mitochondrial (PGS1, Q32NB8); Phosphatidylglycerophosphatase and protein-tyrosine phosphatase 1 (PTPMT1, Q8WUK0); Cardiolipin synthase (CRLS1, Q9UJA2); Glycerol-3-phosphate acyltransferase

Genes in the diagram:
GPAM

Metabolites:
CDP-DG(16:0/18:0); Coenzyme A; Cytidine monophosphate; Cytidine triphosphate; Dihydroxyacetone phosphate; Glycerol 3-phosphate; Hydrogen Ion; Isododecanoyl-CoA; LysoPA(i-12:0/0:0); NAD; NADH; PG(16:0/16:0); Phosphate; Pyrophosphate; Tridecanoyl-CoA; Water

Summary:
Cardiolipin (CL) is an important component of the inner mitochondrial membrane where it constitutes about 20% of the total lipid composition. It is essential for the optimal function of numerous enzymes that are involved in mitochondrial energy metabolism (Wikipedia). Cardiolipin biosynthesis occurs mainly in the mitochondria, but there also exists an alternative synthesis route for CDP-diacylglycerol that takes place in the endoplasmic reticulum. This second route may supplement this pathway. All membrane-localized enzymes are coloured dark green in the image. First, dihydroxyacetone phosphate (or glycerone phosphate) from glycolysis is used by the cytosolic enzyme glycerol-3-phosphate dehydrogenase [NAD(+)] to synthesize sn-glycerol 3-phosphate. Second, the mitochondrial outer membrane enzyme glycerol-3-phosphate acyltransferase esterifies an acyl-group to the sn-1 position of sn-glycerol 3-phosphate to form 1-acyl-sn-glycerol 3-phosphate (lysophosphatidic acid or LPA). Third, the enzyme 1-acyl-sn-glycerol-3-phosphate acyltransferase converts LPA into phosphatidic acid (PA or 1,2-diacyl-sn-glycerol 3-phosphate) by esterifying an acyl-group to the sn-2 position of the glycerol backbone. PA is then transferred to the inner mitochondrial membrane to continue cardiolipin synthesis. Fourth, magnesium-dependent phosphatidate cytidylyltransferase catalyzes the conversion of PA into CDP-diacylglycerol. Fifth, CDP-diacylglycerol--glycerol-3-phosphate 3-phosphatidyltransferase synthesizes phosphatidylglycerophosphate (PGP). Sixth, phosphatidylglycerophosphatase and protein-tyrosine phosphatase dephosphorylates PGP to form phosphatidylglycerol (PG). Last, cardiolipin synthase catalyzes the synthesis of cardiolipin by transferring a phosphatidyl group from a second CDP-diacylglycerol to PG. It requires a divalent metal cation cofactor.

References:
PMID 16678169, PMID 21173190, PMID 22409430, PMID 18238778, PMID 16460752, PMID 24549054, PMID 7772607, PMID 14702039, PMID 17974005